Generated from the BioCyc Pathway/Genome Database Methylococcus capsulatus Bath (xinlia/BuildGEM): Transport, Inner Membrane
Organism: an organism or community that the file does not name
19 reactions and 14 genes.
The model file names no subsystems; reactions are grouped by the subsystem or pathway that their identifiers have in BiGG, VMH, KEGG or MetaCyc, so a group may be only a fragment of its pathway.

reaction | equation | compartment | EC | gene rule | PMID
Adenine transport via proton symport (reversible) (periplasm) | adenine [CCO-PERIPLASM] + H+ [CCO-PERIPLASM] <-> adenine [CCO-CYTOSOL] + H+ [CCO-CYTOSOL] | several | - | MCA1664 | -
Zinc transport out via antiport (periplasm) | H+ [CCO-PERIPLASM] + K+ [CCO-PERIPLASM] + Zn2+ [CCO-CYTOSOL] -> H+ [CCO-CYTOSOL] + K+ [CCO-CYTOSOL] + Zn2+ [CCO-PERIPLASM] | several | - | MCA1900 | -
Orotate transport via proton symport (2 H) (periplasm) | 2 H+ [CCO-PERIPLASM] + orotate [CCO-PERIPLASM] -> 2 H+ [CCO-CYTOSOL] + orotate [CCO-CYTOSOL] | several | - | MCA1872 | -
Calcium transport via ABC system (periplasm) | ATP [CCO-CYTOSOL] + Ca2+ [CCO-CYTOSOL] + H2O [CCO-CYTOSOL] -> ADP [CCO-CYTOSOL] + Ca2+ [CCO-PERIPLASM] + H+ [CCO-CYTOSOL] + phosphate [CCO-CYTOSOL] | several | 3.6.3, 3.6.3.8 | MCA0095 or MCA0449 or MCA1004 or MCA1761 | -
Formaldehyde transport via diffusion (periplasm) | formaldehyde [CCO-PERIPLASM] <-> formaldehyde [CCO-CYTOSOL] | several | - | - | -
Iron (II) transport via ABC system (GTP) (periplasm) | Fe2+ [CCO-PERIPLASM] + GTP [CCO-CYTOSOL] + H2O [CCO-CYTOSOL] -> Fe2+ [CCO-CYTOSOL] + GDP [CCO-CYTOSOL] + H+ [CCO-CYTOSOL] + phosphate [CCO-CYTOSOL] | several | - | MCA1097 | -
Fumarate transport via proton symport (2 H) (periplasm) | fumarate [CCO-PERIPLASM] + 2 H+ [CCO-PERIPLASM] -> fumarate [CCO-CYTOSOL] + 2 H+ [CCO-CYTOSOL] | several | - | MCA1872 | -
Cadmium (Cd+2) transport out via proton antiport (periplasm) | Cd2+ [CCO-CYTOSOL] + H+ [CCO-PERIPLASM] + K+ [CCO-PERIPLASM] -> Cd2+ [CCO-PERIPLASM] + H+ [CCO-CYTOSOL] + K+ [CCO-CYTOSOL] | several | - | MCA1900 | -
Phosphate transport in via three Na+ symporter (periplasm) | 3 Na+ [CCO-PERIPLASM] + phosphate [CCO-PERIPLASM] -> 3 Na+ [CCO-CYTOSOL] + phosphate [CCO-CYTOSOL] | several | - | MCA0070 | -
Pyruvate transport via sodium symport | Na+ [CCO-PERIPLASM] + pyruvate [CCO-PERIPLASM] -> Na+ [CCO-CYTOSOL] + pyruvate [CCO-CYTOSOL] | several | - | MCA1875 | -
Guanine transport in via proton symport (periplasm) | guanine [CCO-PERIPLASM] + H+ [CCO-PERIPLASM] <-> guanine [CCO-CYTOSOL] + H+ [CCO-CYTOSOL] | several | - | MCA1664 | -
H2O transport via diffusion (periplasm) | H2O [CCO-PERIPLASM] <-> H2O [CCO-CYTOSOL] | several | - | - | -
Succinate transport via proton symport (2 H) (periplasm) | 2 H+ [CCO-PERIPLASM] + succinate [CCO-PERIPLASM] -> 2 H+ [CCO-CYTOSOL] + succinate [CCO-CYTOSOL] | several | - | MCA1872 | -
Malate transport via proton symport (2 H) (periplasm) | 2 H+ [CCO-PERIPLASM] + (S)-malate [CCO-PERIPLASM] -> 2 H+ [CCO-CYTOSOL] + (S)-malate [CCO-CYTOSOL] | several | - | MCA1872 | -
Arsenite efflux via ATP hydrolysis (periplasm) | Arsenite [CCO-CYTOSOL] + ATP [CCO-CYTOSOL] + H2O [CCO-CYTOSOL] -> ADP [CCO-CYTOSOL] + Arsenite [CCO-PERIPLASM] + H+ [CCO-CYTOSOL] + phosphate [CCO-CYTOSOL] | several | 3.6.3.16 | MCA0791 and MCA1346 | -
Methanol reversible transport via diffusion (periplasm) | methanol [CCO-PERIPLASM] <-> methanol [CCO-CYTOSOL] | several | - | - | -
Nitrogen exchange, diffusion (periplasm) | N2 [CCO-PERIPLASM] <-> N2 [CCO-CYTOSOL] | several | - | - | -
Nitrate transport in via proton symport (periplasm) | H+ [CCO-PERIPLASM] + nitrate [CCO-PERIPLASM] -> H+ [CCO-CYTOSOL] + nitrate [CCO-CYTOSOL] | several | - | MCA0589 or MCA0594 | -
Aspartate transport via proton symport (2 H) (periplasm) | L-aspartate [CCO-PERIPLASM] + 2 H+ [CCO-PERIPLASM] -> L-aspartate [CCO-CYTOSOL] + 2 H+ [CCO-CYTOSOL] | several | - | MCA1872 | -

Genes: MCA1664, MCA1900, MCA1872, MCA0095, MCA0449, MCA1004, MCA1761, MCA1097, MCA0070, MCA1875, MCA0791, MCA1346, MCA0589, MCA0594